Pathway: Metabolic pathways - Isorropodon fossajaponicum endosymbiont (part 3 of 5)
KEGG pathway ifo01100
Organism: Isorropodon fossajaponicum endosymbiont (Prokaryotes > Bacteria > other Gammaproteobacteria > unclassified Gammaproteobacteria)
Genes are placed on KEGG's reference pathway by orthology. The organism may not use every step.

beta-Oxidation (module M00087, partly present)
15. (S)-Hydroxydecanoyl-CoA <=> 3-Oxodecanoyl-CoA. (S)-Hydroxydecanoyl-CoA + NAD+ <=> 3-Oxodecanoyl-CoA + NADH + H+ (R04743, EC 1.1.1.35). Catalysed by 3-hydroxyacyl-CoA dehydrogenase: fadN.
16. 3-Oxodecanoyl-CoA <=> Octanoyl-CoA + Acetyl-CoA. Octanoyl-CoA + Acetyl-CoA <=> CoA + 3-Oxodecanoyl-CoA (R03778, EC 2.3.1.16). Catalysed by acetyl-CoA acyltransferase: fadA.
17. Octanoyl-CoA <=> trans-Oct-2-enoyl-CoA. Octanoyl-CoA + FAD <=> trans-Oct-2-enoyl-CoA + FADH2 (R03777, EC 1.3.99.-). Catalysed by acyl-CoA dehydrogenase: fadE.
18. trans-Oct-2-enoyl-CoA <=> (S)-3-Hydroxyoctanoyl-CoA. Reaction R04746. No gene is listed for this step.
19. (S)-3-Hydroxyoctanoyl-CoA <=> 3-Oxooctanoyl-CoA. (S)-3-Hydroxyoctanoyl-CoA + NAD+ <=> 3-Oxooctanoyl-CoA + NADH + H+ (R04745, EC 1.1.1.35). Catalysed by 3-hydroxyacyl-CoA dehydrogenase: fadN.
20. 3-Oxooctanoyl-CoA <=> Hexanoyl-CoA + Acetyl-CoA. Hexanoyl-CoA + Acetyl-CoA <=> CoA + 3-Oxooctanoyl-CoA (R04747, EC 2.3.1.16). Catalysed by acetyl-CoA acyltransferase: fadA.
21. Hexanoyl-CoA <=> trans-Hex-2-enoyl-CoA. Hexanoyl-CoA + FAD <=> trans-Hex-2-enoyl-CoA + FADH2 (R04751, EC 1.3.99.-). Catalysed by acyl-CoA dehydrogenase: fadE.
22. trans-Hex-2-enoyl-CoA <=> (S)-Hydroxyhexanoyl-CoA. Reaction R04749. No gene is listed for this step.
23. (S)-Hydroxyhexanoyl-CoA <=> 3-Oxohexanoyl-CoA. (S)-Hydroxyhexanoyl-CoA + NAD+ <=> 3-Oxohexanoyl-CoA + NADH + H+ (R04748, EC 1.1.1.35). Catalysed by 3-hydroxyacyl-CoA dehydrogenase: fadN.
24. 3-Oxohexanoyl-CoA <=> Butanoyl-CoA + Acetyl-CoA. Acetyl-CoA + Butanoyl-CoA <=> CoA + 3-Oxohexanoyl-CoA (R01177, EC 2.3.1.16). Catalysed by acetyl-CoA acyltransferase: fadA.
25. Butanoyl-CoA <=> Crotonoyl-CoA. Butanoyl-CoA + FAD <=> FADH2 + Crotonoyl-CoA (R01175, EC 1.3.99.-). Catalysed by acyl-CoA dehydrogenase: fadE.
26. Crotonoyl-CoA <=> (S)-3-Hydroxybutanoyl-CoA. Reaction R03026. No gene is listed for this step.
27. (S)-3-Hydroxybutanoyl-CoA <=> Acetoacetyl-CoA. (S)-3-Hydroxybutanoyl-CoA + NAD+ <=> Acetoacetyl-CoA + NADH + H+ (R01975, EC 1.1.1.35). Catalysed by 3-hydroxyacyl-CoA dehydrogenase: fadN.
28. Acetoacetyl-CoA <=> Acetyl-CoA. 2 Acetyl-CoA <=> CoA + Acetoacetyl-CoA (R00238, EC 2.3.1.16). Catalysed by acetyl-CoA acyltransferase: fadA.

Tetrahydrofolate biosynthesis, GTP => THF (module M00126, partly present)
1. GTP <=> Formamidopyrimidine nucleoside triphosphate. Reaction R00428 (CVFO_0356), as in step 1 of module M00988.
2. Formamidopyrimidine nucleoside triphosphate <=> 2,5-Diaminopyrimidine nucleoside triphosphate. Reaction R05046 (CVFO_0356), as in step 2 of module M00988.
3. 2,5-Diaminopyrimidine nucleoside triphosphate <=> 2,5-Diamino-6-(5'-triphosphoryl-3',4'-trihydroxy-2'-oxopentyl)-amino-4-oxopyrimidine. Reaction R05048 (CVFO_0356), as in step 3 of module M00988.
4. 2,5-Diamino-6-(5'-triphosphoryl-3',4'-trihydroxy-2'-oxopentyl)-amino-4-oxopyrimidine <=> 7,8-Dihydroneopterin 3'-triphosphate. Reaction R04639 (CVFO_0356), as in step 4 of module M00988.
5. 7,8-Dihydroneopterin 3'-triphosphate <=> Dihydroneopterin phosphate. Reaction R04638. No gene is listed for this step.
6. Dihydroneopterin phosphate <=> 7,8-Dihydroneopterin. Reaction R04621. No gene is listed for this step.
7. 7,8-Dihydroneopterin <=> 6-(Hydroxymethyl)-7,8-dihydropterin. 7,8-Dihydroneopterin <=> Glycolaldehyde + 6-(Hydroxymethyl)-7,8-dihydropterin (R03504, EC 4.1.2.25). Catalysed by 7,8-dihydroneopterin aldolase/epimerase/oxygenase: folB (CVFO_0330).
8. 6-(Hydroxymethyl)-7,8-dihydropterin <=> 6-Hydroxymethyl-7,8-dihydropterin diphosphate. ATP + 6-(Hydroxymethyl)-7,8-dihydropterin <=> AMP + 6-Hydroxymethyl-7,8-dihydropterin diphosphate (R03503, EC 2.7.6.3). Catalysed by 2-amino-4-hydroxy-6-hydroxymethyldihydropteridine diphosphokinase: CVFO_0331, CVFO_0951.
9. From the product of step 7: 6-(Hydroxymethyl)-7,8-dihydropterin <=> Dihydropteroate. 6-(Hydroxymethyl)-7,8-dihydropterin + 4-Aminobenzoate <=> Dihydropteroate + H2O (R03066, EC 2.5.1.15). Catalysed by dihydropteroate synthase: folP (CVFO_1590).
10. From the product of step 8: 6-Hydroxymethyl-7,8-dihydropterin diphosphate <=> Dihydropteroate. 6-Hydroxymethyl-7,8-dihydropterin diphosphate + 4-Aminobenzoate <=> Diphosphate + Dihydropteroate (R03067, EC 2.5.1.15). Catalysed by dihydropteroate synthase: folP.
11. Dihydropteroate <=> Dihydrofolate. ATP + Dihydropteroate + L-Glutamate <=> ADP + Orthophosphate + Dihydrofolate (R02237, EC 6.3.2.12, 6.3.2.17). Catalysed by dihydrofolate synthase / folylpolyglutamate synthase: folC (CVFO_0073).
12. Dihydrofolate <=> Tetrahydrofolate. Tetrahydrofolate + NAD+ <=> Dihydrofolate + NADH + H+ (R00936, EC 1.5.1.3). Catalysed by dihydrofolate reductase: folA (CVFO_0107). Alternatively: Tetrahydrofolate + NADP+ <=> Dihydrofolate + NADPH + H+ (R00939, EC 1.5.1.3). Catalysed by dihydrofolate reductase: folA.

Citrate cycle (TCA cycle, Krebs cycle) (module M00009, partly present)
1. Acetyl-CoA + Oxaloacetate <=> Citrate. Reaction R00351 (gltA), as in step 1 of module M00010.
2. Citrate <=> Isocitrate. Reaction R01325 (acnB), as in step 2 of module M00010. Then: Reaction R01900 (acnB), as in step 2 of module M00010. Alternatively: Reaction R01324 (acnB), as in step 2 of module M00010.
3. Isocitrate <=> 2-Oxoglutarate. Reaction R01899 (icd), as in step 3 of module M00010. Then: Reaction R00268 (icd), as in step 3 of module M00010. Alternatively: Reaction R00267 (icd), as in step 3 of module M00010.
4. 2-Oxoglutarate + Enzyme N6-(lipoyl)lysine => [Dihydrolipoyllysine-residue succinyltransferase] S-succinyldihydrolipoyllysine. Reaction R00621 then R03316 or R01700. No gene is listed for this step.
5. [Dihydrolipoyllysine-residue succinyltransferase] S-succinyldihydrolipoyllysine => Succinyl-CoA + Enzyme N6-(dihydrolipoyl)lysine. Reaction R02570. No gene is listed for this step.
6. Enzyme N6-(dihydrolipoyl)lysine <=> Enzyme N6-(lipoyl)lysine. Enzyme N6-(dihydrolipoyl)lysine + NAD+ <=> Enzyme N6-(lipoyl)lysine + NADH + H+ (R07618, EC 1.8.1.4). Catalysed by dihydrolipoyl dehydrogenase: pdhD (CVFO_0323).
7. Succinyl-CoA <=> Succinate. ATP + Succinate + CoA <=> ADP + Orthophosphate + Succinyl-CoA (R00405, EC 6.2.1.5). Catalysed by succinyl-CoA synthetase alpha subunit: sucD (CVFO_0424); succinyl-CoA synthetase beta subunit: sucC (CVFO_0423).
8. Succinate <=> Fumarate. Quinone + Succinate <=> Hydroquinone + Fumarate (R02164, EC 1.3.5.1). Catalysed by succinate dehydrogenase cytochrome b subunit: sdhC (CVFO_0626).
9. Fumarate <=> (S)-Malate. (S)-Malate <=> Fumarate + H2O (R01082, EC 4.2.1.2). Catalysed by fumarate hydratase, class I: fumA (CVFO_0147).
10. (S)-Malate <=> Oxaloacetate. Reaction R00342 or R00361. No gene is listed for this step.

Reductive pentose phosphate cycle (Calvin cycle) (module M00165, partly present)
1. CO2 + D-Ribulose 1,5-bisphosphate <=> 3-Phospho-D-glycerate. D-Ribulose 1,5-bisphosphate + CO2 + H2O <=> 2 3-Phospho-D-glycerate (R00024, EC 4.1.1.39). Catalysed by ribulose-bisphosphate carboxylase large chain: rbcL (CVFO_0823).
2. 3-Phospho-D-glycerate <=> 3-Phospho-D-glyceroyl phosphate. ATP + 3-Phospho-D-glycerate <=> ADP + 3-Phospho-D-glyceroyl phosphate (R01512, EC 2.7.2.3). Catalysed by phosphoglycerate kinase: pgk (CVFO_0367).
3. 3-Phospho-D-glyceroyl phosphate <=> D-Glyceraldehyde 3-phosphate. D-Glyceraldehyde 3-phosphate + Orthophosphate + NAD+ <=> 3-Phospho-D-glyceroyl phosphate + NADH + H+ (R01061, EC 1.2.1.12). Catalysed by glyceraldehyde 3-phosphate dehydrogenase (phosphorylating): gapA (CVFO_0365).
4. D-Glyceraldehyde 3-phosphate <=> Glycerone phosphate. Reaction R01015. No gene is listed for this step.
5. D-Glyceraldehyde 3-phosphate + Glycerone phosphate <=> D-Fructose 1,6-bisphosphate. D-Fructose 1,6-bisphosphate <=> Glycerone phosphate + D-Glyceraldehyde 3-phosphate (R01068, EC 4.1.2.13). Catalysed by fructose-bisphosphate aldolase, class II: fbaA (CVFO_0369).
6. D-Fructose 1,6-bisphosphate <=> D-Fructose 6-phosphate. Reaction R00762. No gene is listed for this step.
7. D-Fructose 6-phosphate + D-Glyceraldehyde 3-phosphate <=> D-Erythrose 4-phosphate + D-Xylulose 5-phosphate (R01067, EC 2.2.1.1). Catalysed by transketolase: tktA (CVFO_0364).
8. D-Erythrose 4-phosphate + Glycerone phosphate <=> Sedoheptulose 1,7-bisphosphate. Sedoheptulose 1,7-bisphosphate <=> Glycerone phosphate + D-Erythrose 4-phosphate (R01829, EC 4.1.2.13). Catalysed by fructose-bisphosphate aldolase, class II: fbaA.
9. From the product of step 7: D-Erythrose 4-phosphate + D-Fructose 6-phosphate <=> Sedoheptulose 7-phosphate + D-Glyceraldehyde 3-phosphate. Reaction R08575. No gene is listed for this step.
10. From the product of step 8: Sedoheptulose 1,7-bisphosphate <=> Sedoheptulose 7-phosphate. Reaction R01845. No gene is listed for this step.
11. Sedoheptulose 7-phosphate + D-Glyceraldehyde 3-phosphate <=> D-Ribose 5-phosphate + D-Xylulose 5-phosphate (R01641, EC 2.2.1.1). Catalysed by transketolase: tktA.
12. D-Ribose 5-phosphate <=> D-Ribulose 5-phosphate (R01056, EC 5.3.1.6). Catalysed by ribose 5-phosphate isomerase A: rpiA (CVFO_1410).
13. From the product of step 11: D-Xylulose 5-phosphate <=> D-Ribulose 5-phosphate. D-Ribulose 5-phosphate <=> D-Xylulose 5-phosphate (R01529, EC 5.1.3.1). Catalysed by ribulose-phosphate 3-epimerase: rpe (CVFO_1504).
14. D-Ribulose 5-phosphate <=> D-Ribulose 1,5-bisphosphate. ATP + D-Ribulose 5-phosphate <=> ADP + D-Ribulose 1,5-bisphosphate (R01523, EC 2.7.1.19). Catalysed by phosphoribulokinase: prkB (CVFO_0005).

Riboflavin biosynthesis, plants and bacteria, GTP => riboflavin/FMN/FAD (module M00125, partly present)
1. GTP <=> 2,5-Diamino-6-(5-phospho-D-ribosylamino)pyrimidin-4(3H)-one. GTP + 4 H2O <=> Formate + 2,5-Diamino-6-(5-phospho-D-ribosylamino)pyrimidin-4(3H)-one + 2 Orthophosphate (R00425, EC 3.5.4.25). Catalysed by 3,4-dihydroxy 2-butanone 4-phosphate synthase / GTP cyclohydrolase II: ribB (CVFO_1287).
2. 2,5-Diamino-6-(5-phospho-D-ribosylamino)pyrimidin-4(3H)-one <=> 5-Amino-6-(5'-phosphoribosylamino)uracil. 2,5-Diamino-6-(5-phospho-D-ribosylamino)pyrimidin-4(3H)-one + H2O <=> 5-Amino-6-(5'-phosphoribosylamino)uracil + Ammonia (R03459, EC 3.5.4.26). Catalysed by diaminohydroxyphosphoribosylaminopyrimidine deaminase / 5-amino-6-(5-phosphoribosylamino)uracil reductase: ribD (CVFO_0136).
3. 5-Amino-6-(5'-phosphoribosylamino)uracil <=> 5-Amino-6-(5'-phospho-D-ribitylamino)uracil. 5-Amino-6-(5'-phospho-D-ribitylamino)uracil + NADP+ <=> 5-Amino-6-(5'-phosphoribosylamino)uracil + NADPH + H+ (R03458, EC 1.1.1.193). Catalysed by diaminohydroxyphosphoribosylaminopyrimidine deaminase / 5-amino-6-(5-phosphoribosylamino)uracil reductase: ribD.
4. 5-Amino-6-(5'-phospho-D-ribitylamino)uracil <=> 5-Amino-6-(1-D-ribitylamino)uracil. Reaction R07280. No gene is listed for this step.
5. New starting compound: D-Ribulose 5-phosphate <=> L-3,4-Dihydroxybutan-2-one 4-phosphate. D-Ribulose 5-phosphate <=> L-3,4-Dihydroxybutan-2-one 4-phosphate + Formate (R07281, EC 4.1.99.12). Catalysed by 3,4-dihydroxy 2-butanone 4-phosphate synthase / GTP cyclohydrolase II: ribB.
6. 5-Amino-6-(1-D-ribitylamino)uracil + L-3,4-Dihydroxybutan-2-one 4-phosphate <=> 6,7-Dimethyl-8-(D-ribityl)lumazine. 5-Amino-6-(1-D-ribitylamino)uracil + L-3,4-Dihydroxybutan-2-one 4-phosphate <=> 6,7-Dimethyl-8-(D-ribityl)lumazine + 2 H2O + Orthophosphate (R04457, EC 2.5.1.78). Catalysed by 6,7-dimethyl-8-ribityllumazine synthase: ribH (CVFO_1288).
7. 6,7-Dimethyl-8-(D-ribityl)lumazine <=> Riboflavin. 2 6,7-Dimethyl-8-(D-ribityl)lumazine <=> Riboflavin + 5-Amino-6-(1-D-ribitylamino)uracil (R00066, EC 2.5.1.9). Catalysed by riboflavin synthase: ribE (CVFO_1286).
8. Riboflavin <=> FMN. ATP + Riboflavin <=> ADP + FMN (R00549, EC 2.7.1.26). Catalysed by riboflavin kinase / FMN adenylyltransferase: ribF (CVFO_0289).
9. FMN <=> FAD. ATP + FMN <=> Diphosphate + FAD (R00161, EC 2.7.7.2). Catalysed by riboflavin kinase / FMN adenylyltransferase: ribF.

KDO2-lipid A biosynthesis, Raetz pathway, LpxL-LpxM type (module M00060, partly present)
1. UDP-N-acetyl-alpha-D-glucosamine <=> UDP-3-O-(3-hydroxytetradecanoyl)-N-acetylglucosamine. (3R)-3-Hydroxytetradecanoyl-[acyl-carrier protein] + UDP-N-acetyl-alpha-D-glucosamine <=> Acyl-carrier protein + UDP-3-O-(3-hydroxytetradecanoyl)-N-acetylglucosamine (R04567, EC 2.3.1.129). Catalysed by UDP-N-acetylglucosamine acyltransferase: lpxA (CVFO_1125).
2. UDP-3-O-(3-hydroxytetradecanoyl)-N-acetylglucosamine <=> UDP-3-O-(3-hydroxytetradecanoyl)-D-glucosamine. UDP-3-O-(3-hydroxytetradecanoyl)-N-acetylglucosamine + H2O <=> UDP-3-O-(3-hydroxytetradecanoyl)-D-glucosamine + Acetate (R04587, EC 3.5.1.108). Catalysed by UDP-3-O-[3-hydroxymyristoyl] N-acetylglucosamine deacetylase: lpxC (CVFO_0438).
3. UDP-3-O-(3-hydroxytetradecanoyl)-D-glucosamine <=> UDP-2,3-bis(3-hydroxytetradecanoyl)glucosamine. UDP-3-O-(3-hydroxytetradecanoyl)-D-glucosamine + (3R)-3-Hydroxytetradecanoyl-[acyl-carrier protein] <=> UDP-2,3-bis(3-hydroxytetradecanoyl)glucosamine + Acyl-carrier protein (R04550, EC 2.3.1.191). Catalysed by UDP-3-O-[3-hydroxymyristoyl] glucosamine N-acyltransferase: lpxD (CVFO_1123).
4. UDP-2,3-bis(3-hydroxytetradecanoyl)glucosamine <=> Lipid X. UDP-2,3-bis(3-hydroxytetradecanoyl)glucosamine + H2O <=> UMP + Lipid X (R04549, EC 3.6.1.54). Catalysed by UDP-2,3-diacylglucosamine hydrolase: lpxH (CVFO_1533).
5. UDP-2,3-bis(3-hydroxytetradecanoyl)glucosamine + Lipid X <=> Lipid A disaccharide. UDP-2,3-bis(3-hydroxytetradecanoyl)glucosamine + Lipid X <=> UDP + Lipid A disaccharide (R04606, EC 2.4.1.182). Catalysed by lipid-A-disaccharide synthase: lpxB (CVFO_1254).
6. Lipid A disaccharide <=> 2,3,2'3'-Tetrakis(3-hydroxytetradecanoyl)-D-glucosaminyl-1,6-beta-D-glucosamine 1,4'-bisphosphate. ATP + Lipid A disaccharide <=> ADP + 2,3,2'3'-Tetrakis(3-hydroxytetradecanoyl)-D-glucosaminyl-1,6-beta-D-glucosamine 1,4'-bisphosphate (R04657, EC 2.7.1.130). Catalysed by tetraacyldisaccharide 4'-kinase: lpxK (CVFO_1555).
7. 2,3,2'3'-Tetrakis(3-hydroxytetradecanoyl)-D-glucosaminyl-1,6-beta-D-glucosamine 1,4'-bisphosphate <=> 3-Deoxy-D-manno-octulosonyl-lipid IV(A). 2,3,2'3'-Tetrakis(3-hydroxytetradecanoyl)-D-glucosaminyl-1,6-beta-D-glucosamine 1,4'-bisphosphate + CMP-3-deoxy-D-manno-octulosonate <=> 3-Deoxy-D-manno-octulosonyl-lipid IV(A) + CMP (R04658, EC 2.4.99.12). Catalysed by 3-deoxy-D-manno-octulosonic-acid transferase: kdtA (CVFO_0869).
8. 3-Deoxy-D-manno-octulosonyl-lipid IV(A) <=> KDO2-lipid IVA. 3-Deoxy-D-manno-octulosonyl-lipid IV(A) + CMP-3-deoxy-D-manno-octulosonate <=> KDO2-lipid IVA + CMP (R05074, EC 2.4.99.13). Catalysed by 3-deoxy-D-manno-octulosonic-acid transferase: kdtA.
9. KDO2-lipid IVA <=> Lauroyl-KDO2-lipid IV(A). Reaction R05146. No gene is listed for this step.
10. Lauroyl-KDO2-lipid IV(A) <=> KDO2-lipid A. Reaction R05075. No gene is listed for this step.

Glycolysis (Embden-Meyerhof pathway), glucose => pyruvate (module M00001, partly present)
1. alpha-D-Glucose <=> alpha-D-Glucose 6-phosphate. Reaction R01786 or R02189 or R09085. No gene is listed for this step.
2. alpha-D-Glucose 6-phosphate <=> D-Fructose 6-phosphate (R13199, EC 5.3.1.9). Catalysed by glucose-6-phosphate isomerase: pgi (CVFO_0707).
3. D-Fructose 6-phosphate <=> D-Fructose 1,6-bisphosphate. ATP + D-Fructose 6-phosphate <=> ADP + D-Fructose 1,6-bisphosphate (R00756, EC 2.7.1.11). Catalysed by ATP-dependent phosphofructokinase / diphosphate-dependent phosphofructokinase: pfkA (CVFO_0399).
4. D-Fructose 1,6-bisphosphate <=> Glycerone phosphate + D-Glyceraldehyde 3-phosphate. Reaction R01068 (fbaA), as in step 5 of module M00165.
5. Glycerone phosphate <=> D-Glyceraldehyde 3-phosphate. Reaction R01015. No gene is listed for this step.
6. D-Glyceraldehyde 3-phosphate <=> 3-Phospho-D-glyceroyl phosphate. Reaction R01061 (gapA), as in step 3 of module M00165.
7. 3-Phospho-D-glyceroyl phosphate <=> 3-Phospho-D-glycerate. Reaction R01512 (pgk), as in step 2 of module M00165.
8. 3-Phospho-D-glycerate <=> 2-Phospho-D-glycerate. 2-Phospho-D-glycerate <=> 3-Phospho-D-glycerate (R01518, EC 5.4.2.12). Catalysed by 2,3-bisphosphoglycerate-independent phosphoglycerate mutase: gpmI (CVFO_1505).
9. 2-Phospho-D-glycerate <=> Phosphoenolpyruvate. 2-Phospho-D-glycerate <=> Phosphoenolpyruvate + H2O (R00658, EC 4.2.1.11). Catalysed by enolase 1/2/3: eno (CVFO_1204).
10. Phosphoenolpyruvate <=> Pyruvate. ATP + Pyruvate <=> ADP + Phosphoenolpyruvate (R00200, EC 2.7.1.40). Catalysed by pyruvate kinase: pyk (CVFO_0368).

C5 isoprenoid biosynthesis, non-mevalonate pathway (module M00096, partly present)
1. D-Glyceraldehyde 3-phosphate + Pyruvate <=> 1-Deoxy-D-xylulose 5-phosphate. Pyruvate + D-Glyceraldehyde 3-phosphate <=> 1-Deoxy-D-xylulose 5-phosphate + CO2 (R05636, EC 2.2.1.7). Catalysed by 1-deoxy-D-xylulose-5-phosphate synthase: dxs (CVFO_0917).
2. 1-Deoxy-D-xylulose 5-phosphate <=> 2-C-Methyl-D-erythritol 4-phosphate. 2-C-Methyl-D-erythritol 4-phosphate + NADP+ <=> 1-Deoxy-D-xylulose 5-phosphate + NADPH + H+ (R05688, EC 1.1.1.267). Catalysed by 1-deoxy-D-xylulose-5-phosphate reductoisomerase: CVFO_1060.
3. 2-C-Methyl-D-erythritol 4-phosphate <=> 4-(Cytidine 5'-diphospho)-2-C-methyl-D-erythritol. 2-C-Methyl-D-erythritol 4-phosphate + CTP <=> 4-(Cytidine 5'-diphospho)-2-C-methyl-D-erythritol + Diphosphate (R05633, EC 2.7.7.60). Catalysed by 2-C-methyl-D-erythritol 4-phosphate cytidylyltransferase: ispD (CVFO_0202).
4. 4-(Cytidine 5'-diphospho)-2-C-methyl-D-erythritol <=> 2-Phospho-4-(cytidine 5'-diphospho)-2-C-methyl-D-erythritol. 4-(Cytidine 5'-diphospho)-2-C-methyl-D-erythritol + ATP <=> 2-Phospho-4-(cytidine 5'-diphospho)-2-C-methyl-D-erythritol + ADP (R05634, EC 2.7.1.148). Catalysed by 4-diphosphocytidyl-2-C-methyl-D-erythritol kinase: ispE (CVFO_1249).
5. 2-Phospho-4-(cytidine 5'-diphospho)-2-C-methyl-D-erythritol <=> 2-C-Methyl-D-erythritol 2,4-cyclodiphosphate. 2-Phospho-4-(cytidine 5'-diphospho)-2-C-methyl-D-erythritol <=> 2-C-Methyl-D-erythritol 2,4-cyclodiphosphate + CMP (R05637, EC 4.6.1.12). Catalysed by 2-C-methyl-D-erythritol 2,4-cyclodiphosphate synthase: ispF (CVFO_0198).
6. 2-C-Methyl-D-erythritol 2,4-cyclodiphosphate <=> 1-Hydroxy-2-methyl-2-butenyl 4-diphosphate. 2-C-Methyl-D-erythritol 2,4-cyclodiphosphate + 2 Reduced ferredoxin <=> 1-Hydroxy-2-methyl-2-butenyl 4-diphosphate + H2O + 2 Oxidized ferredoxin (R08689, EC 1.17.7.1). Catalysed by (E)-4-hydroxy-3-methylbut-2-enyl-diphosphate synthase: gcpE (CVFO_0755). Alternatively: 1-Hydroxy-2-methyl-2-butenyl 4-diphosphate + H2O + Oxidized flavodoxin <=> 2-C-Methyl-D-erythritol 2,4-cyclodiphosphate + Reduced flavodoxin (R10859, EC 1.17.7.3). Catalysed by (E)-4-hydroxy-3-methylbut-2-enyl-diphosphate synthase: gcpE.
7. 1-Hydroxy-2-methyl-2-butenyl 4-diphosphate <=> Isopentenyl diphosphate. 1-Hydroxy-2-methyl-2-butenyl 4-diphosphate + 2 Reduced ferredoxin + 2 H+ <=> Isopentenyl diphosphate + 2 Oxidized ferredoxin + H2O (R05884, EC 1.17.7.4). Catalysed by 4-hydroxy-3-methylbut-2-en-1-yl diphosphate reductase: lytB (CVFO_1295).
8. Isopentenyl diphosphate <=> Dimethylallyl diphosphate. Reaction R01123. No gene is listed for this step.

De novo pyrimidine biosynthesis, glutamine (+ PRPP) => UMP (module M00051, partly present)
1. L-Glutamine <=> Carbamoyl phosphate. 2 ATP + L-Glutamine + HCO3- + H2O <=> 2 ADP + Orthophosphate + L-Glutamate + Carbamoyl phosphate (R00575, EC 6.3.5.5). Catalysed by carbamoyl-phosphate synthase large subunit: carB (CVFO_0724); carbamoyl-phosphate synthase small subunit: carA (CVFO_0722).
2. Carbamoyl phosphate <=> N-Carbamoyl-L-aspartate. Carbamoyl phosphate + L-Aspartate <=> Orthophosphate + N-Carbamoyl-L-aspartate (R01397, EC 2.1.3.2). Catalysed by aspartate carbamoyltransferase catalytic subunit: pyrB (CVFO_0049).
3. N-Carbamoyl-L-aspartate <=> (S)-Dihydroorotate. (S)-Dihydroorotate + H2O <=> N-Carbamoyl-L-aspartate (R01993, EC 3.5.2.3). Catalysed by dihydroorotase: pyrC (CVFO_1181).
4. (S)-Dihydroorotate <=> Orotate. (S)-Dihydroorotate + NAD+ <=> Orotate + H+ + NADH (R01869, EC 1.3.1.14). Catalysed by dihydroorotate dehydrogenase electron transfer subunit: CVFO_1400; dihydroorotate dehydrogenase (NAD+) catalytic subunit: CVFO_1191.
5. Orotate + 5-Phospho-alpha-D-ribose 1-diphosphate <=> Orotidine 5'-phosphate. Orotidine 5'-phosphate + Diphosphate <=> Orotate + 5-Phospho-alpha-D-ribose 1-diphosphate (R01870, EC 2.4.2.10). Catalysed by orotate phosphoribosyltransferase: pyrE (CVFO_0078).
6. Orotidine 5'-phosphate <=> UMP. Orotidine 5'-phosphate <=> UMP + CO2 (R00965, EC 4.1.1.23). Catalysed by orotidine-5'-phosphate decarboxylase: pyrF (CVFO_0252).

Ubiquinone biosynthesis, prokaryotes, chorismate (+ polyprenyl-PP) => ubiquinol (module M00117, partly present)
1. Chorismate <=> 4-Hydroxybenzoate. 4-Hydroxybenzoate + Pyruvate <=> Chorismate (R01302, EC 4.1.3.40). Catalysed by chorismate lyase: ubiC (CVFO_0098).
2. 4-Hydroxybenzoate + all-trans-Polyprenyl diphosphate <=> 4-Hydroxy-3-polyprenylbenzoate. all-trans-Polyprenyl diphosphate + 4-Hydroxybenzoate <=> 4-Hydroxy-3-polyprenylbenzoate + Diphosphate (R05000, EC 2.5.1.39). Catalysed by 4-hydroxybenzoate polyprenyltransferase: ubiA (CVFO_0375).
3. 4-Hydroxy-3-polyprenylbenzoate <=> 2-Polyprenylphenol. Reaction R04985. No gene is listed for this step.
4. 2-Polyprenylphenol <=> 2-Polyprenyl-6-hydroxyphenol. 2-Polyprenylphenol + NADPH + H+ + Oxygen <=> 2-Polyprenyl-6-hydroxyphenol + NADP+ + H2O (R08768, EC 1.14.13.240). Catalysed by 2-polyprenylphenol 6-hydroxylase: ubiF (CVFO_1349).
5. 2-Polyprenyl-6-hydroxyphenol <=> 2-Polyprenyl-6-methoxyphenol. 2-Polyprenyl-6-hydroxyphenol + S-Adenosyl-L-methionine <=> 2-Polyprenyl-6-methoxyphenol + S-Adenosyl-L-homocysteine (R08769, EC 2.1.1.222). Catalysed by 2-polyprenyl-6-hydroxyphenyl methylase / 3-demethylubiquinone-9 3-methyltransferase: ubiG (CVFO_0569).
6. 2-Polyprenyl-6-methoxyphenol <=> 2-Methoxy-6-all-trans-polyprenyl-1,4-benzoquinol. Reaction R12658. No gene is listed for this step.
7. 2-Methoxy-6-all-trans-polyprenyl-1,4-benzoquinol <=> 5-Methoxy-2-methyl-3-(all-trans-polyprenyl)benzene-1,4-diol. S-Adenosyl-L-methionine + 2-Methoxy-6-all-trans-polyprenyl-1,4-benzoquinol <=> S-Adenosyl-L-homocysteine + 5-Methoxy-2-methyl-3-(all-trans-polyprenyl)benzene-1,4-diol (R09737, EC 2.1.1.201). Catalysed by demethylmenaquinone methyltransferase / 2-methoxy-6-polyprenyl-1,4-benzoquinol methylase: ubiE (CVFO_1511).
8. 5-Methoxy-2-methyl-3-(all-trans-polyprenyl)benzene-1,4-diol <=> 3-Demethylubiquinol. Reaction R12067. No gene is listed for this step.
9. 3-Demethylubiquinol <=> Ubiquinol. S-Adenosyl-L-methionine + 3-Demethylubiquinol <=> S-Adenosyl-L-homocysteine + Ubiquinol (R12657, EC 2.1.1.64). Catalysed by 2-polyprenyl-6-hydroxyphenyl methylase / 3-demethylubiquinone-9 3-methyltransferase: ubiG.

Methionine biosynthesis, aspartate => homoserine => methionine (module M00017, partly present)
1. L-Aspartate <=> 4-Phospho-L-aspartate. Reaction R00480 (lysC), as in step 1 of module M00016.
2. 4-Phospho-L-aspartate <=> L-Aspartate 4-semialdehyde. Reaction R02291 (asd), as in step 2 of module M00016.
3. L-Aspartate 4-semialdehyde <=> L-Homoserine. L-Homoserine + NAD+ <=> L-Aspartate 4-semialdehyde + NADH + H+ (R01773, EC 1.1.1.3). Catalysed by homoserine dehydrogenase: CVFO_0182. Alternatively: L-Homoserine + NADP+ <=> L-Aspartate 4-semialdehyde + NADPH + H+ (R01775, EC 1.1.1.3). Catalysed by homoserine dehydrogenase: CVFO_0182.
4. L-Homoserine <=> O-Succinyl-L-homoserine. Succinyl-CoA + L-Homoserine <=> CoA + O-Succinyl-L-homoserine (R01777, EC 2.3.1.46). Catalysed by homoserine O-succinyltransferase/O-acetyltransferase: metA (CVFO_0287).
5. O-Succinyl-L-homoserine <=> L-Cystathionine. Reaction R03260. No gene is listed for this step.
6. From the product of step 3: L-Homoserine <=> O-Phospho-L-homoserine. Reaction R01771. No gene is listed for this step.
7. O-Phospho-L-homoserine <=> L-Cystathionine. Reaction R13363. No gene is listed for this step.
8. L-Cystathionine <=> L-Homocysteine. Reaction R01286. No gene is listed for this step.
9. L-Homocysteine <=> L-Methionine. 5-Methyltetrahydropteroyltri-L-glutamate + L-Homocysteine <=> Tetrahydropteroyltri-L-glutamate + L-Methionine (R04405, EC 2.1.1.14). Catalysed by 5-methyltetrahydropteroyltriglutamate--homocysteine methyltransferase: metE (CVFO_1163).

Pyridoxal phosphate biosynthesis, erythrose-4P => pyridoxal-P (module M00124, partly present)
1. D-Erythrose 4-phosphate <=> 4-Phospho-D-erythronate. Reaction R01825. No gene is listed for this step.
2. 4-Phospho-D-erythronate <=> 2-Oxo-3-hydroxy-4-phosphobutanoate. 4-Phospho-D-erythronate + NAD+ <=> 2-Oxo-3-hydroxy-4-phosphobutanoate + NADH + H+ (R04210, EC 1.1.1.290). Catalysed by erythronate-4-phosphate dehydrogenase: pdxB (CVFO_1003).
3. 2-Oxo-3-hydroxy-4-phosphobutanoate <=> O-Phospho-4-hydroxy-L-threonine. O-Phospho-4-hydroxy-L-threonine + 2-Oxoglutarate <=> 2-Oxo-3-hydroxy-4-phosphobutanoate + L-Glutamate (R05085, EC 2.6.1.52). Catalysed by phosphoserine aminotransferase: serC.
4. O-Phospho-4-hydroxy-L-threonine <=> 2-Amino-3-oxo-4-phosphonooxybutyrate. O-Phospho-4-hydroxy-L-threonine + NAD+ <=> 2-Amino-3-oxo-4-phosphonooxybutyrate + NADH + H+ (R05681, EC 1.1.1.262). Catalysed by 4-hydroxythreonine-4-phosphate dehydrogenase: pdxA (CVFO_1115).
5. 2-Amino-3-oxo-4-phosphonooxybutyrate <=> 3-Amino-2-oxopropyl phosphate. 2-Amino-3-oxo-4-phosphonooxybutyrate <=> 3-Amino-2-oxopropyl phosphate + CO2 (R07406, EC 1.1.1.262). Catalysed by 4-hydroxythreonine-4-phosphate dehydrogenase: pdxA.
6. 3-Amino-2-oxopropyl phosphate <=> Pyridoxine phosphate. 3-Amino-2-oxopropyl phosphate + 1-Deoxy-D-xylulose 5-phosphate <=> Pyridoxine phosphate + Orthophosphate + 2 H2O (R05838, EC 2.6.99.2). Catalysed by pyridoxine 5-phosphate synthase: pdxJ (CVFO_0564).
7. Pyridoxine phosphate <=> Pyridoxal phosphate. Pyridoxine phosphate + Oxygen <=> Hydrogen peroxide + Pyridoxal phosphate (R00278, EC 1.4.3.5). Catalysed by pyridoxamine 5'-phosphate oxidase: pdxH (CVFO_0259).

Thiamine biosynthesis, prokaryotes, AIR (+ DXP/glycine) => TMP/TPP (module M00895, partly present)
1. Sulfur-carrier protein <=> Adenylyl-[sulfur-carrier protein]. Reaction R07459. No gene is listed for this step.
2. Adenylyl-[sulfur-carrier protein] <=> Thiocarboxy-[sulfur-carrier protein]. Reaction R07461. No gene is listed for this step.
3. New starting compound: Glycine <=> Iminoglycine. Glycine + Oxygen <=> Iminoglycine + Hydrogen peroxide (R07463, EC 1.4.3.19). Catalysed by glycine oxidase: thiO (CVFO_1071).
4. 1-Deoxy-D-xylulose 5-phosphate + Iminoglycine + Thiocarboxy-[sulfur-carrier protein] <=> 2-[(2R,5Z)-2-Carboxy-4-methylthiazol-5(2H)-ylidene]ethyl phosphate. 1-Deoxy-D-xylulose 5-phosphate + Iminoglycine + Thiocarboxy-[sulfur-carrier protein] <=> 2-[(2R,5Z)-2-Carboxy-4-methylthiazol-5(2H)-ylidene]ethyl phosphate + Sulfur-carrier protein + 2 H2O (R10247, EC 2.8.1.10). Catalysed by thiazole synthase: thiG (CVFO_1566).
5. 2-[(2R,5Z)-2-Carboxy-4-methylthiazol-5(2H)-ylidene]ethyl phosphate <=> 2-(2-Carboxy-4-methylthiazol-5-yl)ethyl phosphate. Reaction R09977. No gene is listed for this step.
6. New starting compound: Aminoimidazole ribotide <=> 4-Amino-2-methyl-5-(phosphooxymethyl)pyrimidine. Aminoimidazole ribotide + S-Adenosyl-L-methionine <=> 4-Amino-2-methyl-5-(phosphooxymethyl)pyrimidine + 5'-Deoxyadenosine + L-Methionine + Formate + CO (R03472, EC 4.1.99.17). Catalysed by phosphomethylpyrimidine synthase: thiC (CVFO_0871).
7. 4-Amino-2-methyl-5-(phosphooxymethyl)pyrimidine <=> 4-Amino-5-hydroxymethyl-2-methylpyrimidine diphosphate. ATP + 4-Amino-2-methyl-5-(phosphooxymethyl)pyrimidine <=> ADP + 4-Amino-5-hydroxymethyl-2-methylpyrimidine diphosphate (R04509, EC 2.7.4.7). Catalysed by hydroxymethylpyrimidine/phosphomethylpyrimidine kinase: thiD (CVFO_0333).
8. 4-Amino-5-hydroxymethyl-2-methylpyrimidine diphosphate + 2-(2-Carboxy-4-methylthiazol-5-yl)ethyl phosphate <=> Thiamin monophosphate. 4-Amino-5-hydroxymethyl-2-methylpyrimidine diphosphate + 2-(2-Carboxy-4-methylthiazol-5-yl)ethyl phosphate <=> Thiamin monophosphate + Diphosphate + CO2 (R10712, EC 2.5.1.3). Catalysed by thiamine-phosphate pyrophosphorylase: thiE (CVFO_0386).
9. Thiamin monophosphate <=> Thiamin diphosphate. ATP + Thiamin monophosphate <=> ADP + Thiamin diphosphate (R00617, EC 2.7.4.16). Catalysed by thiamine-monophosphate kinase: thiL (CVFO_0946).

Pyrimidine deoxyribonucleotide biosynthesis, UDP => dTTP (module M00938, partly present)
1. UDP <=> dUDP. Reaction R02018 (nrdA, nrdB), as in step 7 of module M00053.
2. dUDP <=> dUTP. Reaction R02331 (ndk), as in step 8 of module M00053.
3. dUTP <=> dUMP. Reaction R02100. No gene is listed for this step.
4. dUMP <=> dTMP. dUMP + 5,10-Methylenetetrahydrofolate <=> Dihydrofolate + dTMP (R02101, EC 2.1.1.45). Catalysed by thymidylate synthase: thyA (CVFO_0558).
5. dTMP <=> dTDP. ATP + dTMP <=> ADP + dTDP (R02094, EC 2.7.4.9). Catalysed by dTMP kinase: tmk (CVFO_1418).
6. dTDP <=> dTTP. ATP + dTDP <=> ADP + dTTP (R02093, EC 2.7.4.6). Catalysed by nucleoside-diphosphate kinase: ndk.

Pantothenate biosynthesis, valine/L-aspartate => pantothenate (module M00119, partly present)
1. L-Valine <=> 3-Methyl-2-oxobutanoic acid. Reaction R01214 (ilvE), as in step 5 of module M00019.
